Sulfur metabolism in Firmicutes bacterium CAG:124
Subsystem of 1263002.0 (lanl/friendlyNets), a genome-scale metabolic model of Firmicutes bacterium CAG:124. It holds 3 reactions and 2 genes.
The model file names no subsystems; reactions are grouped by the subsystem or pathway that their identifiers have in BiGG, VMH, KEGG or MetaCyc, so a group may be only a fragment of its pathway.

1. adenosine 3',5'-bisphosphate,sulfite:oxidized-thioredoxin oxidoreductase (3'-phosphoadenosine-5'-phosphosulfate -forming), EC 1.8.4.8
   3-phosphoadenylylsulfate + trdrd => Adenosine 3-5-bisphosphate + H+ + Sulfite + trdox  (cytosol)
   Genes: CCY42637.1 or CCY42432.1

2. hydrogen-sulfide:NADP+ oxidoreductase, EC 1.8.1.2, 1.8.2.2
   3 H2O + 3 NADP + H2S => 3 NADPH + 3 H+ + Sulfite  (cytosol)

3. rxn40040_c0
   5 H2O + 8 Cytochrome c3+ + H2S2O3 => 2 Sulfate + 11 H+ + 8 Cytochrome c2+  (cytosol)

Genes: CCY42637.1, CCY42432.1